One subsystem of Path2Models BMID000000142127, a genome-scale metabolic model of Tetrapisispora blattae (strain ATCC 34711 / CBS 6284 / DSM 70876 / NBRC 10599 / NRRL Y-10934 / UCD 77-7): 2 reactions and 2 genes.
The model assigns no subsystems; reactions are grouped by the KEGG pathway of their KEGG reaction, so a group may be only a fragment of its pathway. Arrows are two-way because the pipeline did not curate directions.

reaction | equation | compartment | EC | gene rule | PMID
L-tyrosine:2-oxoglutarate aminotransferase | 2-oxoglutarate + L-tyrosine zwitterion <-> 3-(4-hydroxyphenyl)pyruvate + L-glutamate | intracellular | 2.6.1.1, 2.6.1.5, 2.6.1.57, 2.6.1.9 | AAT2 or AAT1 | -
L-Tyrosine:oxygen oxidoreductase (deaminating) | H(+) + H2O + dioxygen + L-tyrosine zwitterion <-> H(+) + NH4(+) + 3-(4-hydroxyphenyl)pyruvate + hydrogen peroxide | intracellular | 1.4.3.2 | AAT2 or AAT1 | -

Genes: AAT2, AAT1

Subsystem: Isoquinoline alkaloid biosynthesis